AGORA 1.03 Bacillus mojavensis RO-H-1 = KCTC3706: Cell wall biosynthesis
Organism: Bacillus mojavensis RO-H-1 = KCTC3706
84 reactions and 41 genes.

reaction | equation | compartment | EC | gene rule | PMID
R07384 | CMP + 2 H+ + Plasmenylethanolamine ⇌ 1-Alkenyl-2-acylglycerol + CDP-ethanolamine(1-) | cytosol | - | g.206745.CDS.1186 | -
CDP-glycerol polyglycerophosphate glycerophosphotransferase | N-Acetyl-beta-D-mannosaminyl-1,4-N-acetyl-D- glucosaminyldiphosphoundecaprenol + 45 CDPglycerol ⇌ 45 CMP + 45 H+ + Prenol-45n teichoic acid | cytosol | - | (g.206745.CDS.703 or g.206745.CDS.283) and g.206745.CDS.153 | -
D-alanine-polyphosphoribitol ligase | 45 D-alanine + 45 ATP + Prenol-45n teichoic acid → 45 AMP + 45 H2O + 45 Diphosphate + Prenol-45n teichoic acid-alanine substituted | cytosol | - | g.206745.CDS.2576 and g.206745.CDS.2306 and g.206745.CDS.2611 and g.206745.CDS.2715 | -
Teichoic acid D-alanine substituted export | Peptidoglycan polymer (n-1 subunits) + Prenol-45n teichoic acid-alanine substituted ⇌ glycerol teichoic acid (n=45), linked, D-ala substituted + Undecaprenyl phosphate | cytosol | - | (g.206745.CDS.2 or g.206745.CDS.224) and g.206745.CDS.303 | -
UDP-N-acetylglucosamine:undecaprenylphosphate N-acetylglucosamine -1-phosphate transferase | UDP-N-acetyl-alpha-D-glucosamine(2-) + Undecaprenyl phosphate → UMP + Undecaprenyl diphospho N-acetyl-glucosamine | cytosol | - | g.206745.CDS.587 | -
Minor teichoic acid synthesis (n=30) | H2O + 30 UDP-N-acetyl-D-galactosamine(2-) + 30 UDPglucose ⇌ minor teichoic acid (acetylgalactosamine glucose phosphate, n=30) + 30 UDP + 30 UMP | cytosol | - | unknown gene | -
teichuronic acid n=45 unlinked GalNAc-GlcA repeated | 45 UDP-N-acetyl-D-galactosamine(2-) + 45 UDP-D-glucuronate ⇌ 45 H+ + teichuronic acid (GlcA + GalNac, 45 repeating unit) + 45 UDP + 45 UMP | cytosol | - | g.206745.CDS.786 and g.206745.CDS.663 and g.206745.CDS.200 and g.206745.CDS.946 and g.206745.CDS.310 and g.206745.CDS.740 | -
phospho-N-acetylmuramoyl-pentapeptide-transferase (gamma-glutamate) | UDP-N-acetylmuramoyl-L-alanyl-gamma-D-glutamyl-L-lysyl-D-alanyl-D-alanine + Undecaprenyl phosphate → Undecaprenyl-diphospho-N-acetylmuramoyl-L-alanyl-gamma-D-glutamyl-L-lysyl-D-alanyl-D-alanine + UMP | cytosol | 2.7.8.13 | g.206745.CDS.1186 | -
UDP-N-acetylglucosamine-N-acetylmuramyl-(pentapeptide)pyrophosphoryl-undecaprenol N-acetylglucosamine transferase | Undecaprenyl-diphospho-N-acetylmuramoyl-L-alanyl-gamma-D-glutamyl-L-lysyl-D-alanyl-D-alanine + UDP-N-acetyl-alpha-D-glucosamine(2-) → H+ + Undecaprenyl-diphospho-N-acetylmuramoyl-(N-acetylglucosamine)-L-alanyl-gamma-D-glutamyl-L-lysyl-D-alanyl-D-alanine + UDP | cytosol | 2.4.1.227 | g.206745.CDS.1025 | -
glutamine synthetase (uaaGgla) | ATP + Ammonium + Undecaprenyl-diphospho-N-acetylmuramoyl-(N-acetylglucosamine)-L-alanyl-gamma-D-glutamyl-L-lysyl-D-alanyl-D-alanine → ADP + H+ + phosphate + Undecaprenyl-diphospho-N-acetylmuramoyl-(N-acetylglucosamine)-L-alanyl-D-isoglutaminyl-L-lysyl-D-alanyl-D-alanine | cytosol | 6.3.1.2, 6.3.5.- | g.206745.CDS.1997 | -
phospho-N-acetylmuramoyl-pentapeptide-transferase (meso-2,6-diaminopimelate) | Undecaprenyl phosphate + UDP-N-acetylmuramoyl-L-alanyl-D-glutamyl-meso-2,6-diaminopimeloyl-D-alanyl-D-alanine → Undecaprenyl-diphospho-N-acetylmuramoyl-L-alanyl-D-glutamyl-meso-2,6-diaminopimeloyl-D-alanyl-D-alanine + UMP | cytosol | 2.7.8.13 | g.206745.CDS.1186 | -
UDP-N-acetylglucosamine-N-acetylmuramyl-(pentapeptide)pyrophosphoryl-undecaprenol N-acetylglucosamine transferase | UDP-N-acetyl-alpha-D-glucosamine(2-) + Undecaprenyl-diphospho-N-acetylmuramoyl-L-alanyl-D-glutamyl-meso-2,6-diaminopimeloyl-D-alanyl-D-alanine → H+ + Undecaprenyl-diphospho-N-acetylmuramoyl-(N-acetylglucosamine)-L-ala-D-glu-meso-2,6-diaminopimeloyl-D-ala-D-ala + UDP | cytosol | 2.4.1.227 | g.206745.CDS.1025 | -
glutamine synthetase (uaagmda) | ATP + Ammonium + Undecaprenyl-diphospho-N-acetylmuramoyl-(N-acetylglucosamine)-L-ala-D-glu-meso-2,6-diaminopimeloyl-D-ala-D-ala → ADP + H+ + phosphate + Undecaprenyl-diphospho-N-acetylmuramoyl-(N-acetylglucosamine)-L-alanyl-D-glutaminyl-meso-2,6-diaminopimeloyl-D-alanyl-D-alanine | cytosol | 6.3.1.2 | g.206745.CDS.1997 | -
Peptidoglycan subunit synthesis | Peptidoglycan polymer (n-1 subunits) + H+ + Undecaprenyl-diphospho-N-acetylmuramoyl-(N-acetylglucosamine)-L-ala-D-glu-meso-2,6-diaminopimeloyl-D-ala-D-ala → Peptidoglycan polymer (n subunits) + CO2 + Undecaprenyl diphosphate | cytosol | - | g.206745.CDS.2892 or g.206745.CDS.889 or g.206745.CDS.1790 | -
undecaprenyl-diphosphatase | H2O + Undecaprenyl diphosphate → H+ + phosphate + Undecaprenyl phosphate | cytosol | - | g.206745.CDS.426 | -
Teichoic acid glucose substituted export | Peptidoglycan polymer (n-1 subunits) + Prenol-45n teichoic acid-glucose substituted ⇌ glycerol teichoic acid (n=45), linked, glucose substituted + Undecaprenyl phosphate | cytosol | - | g.206745.CDS.303 and (g.206745.CDS.2 or g.206745.CDS.224) | -
Teichoic acid unsubstituted export | Peptidoglycan polymer (n-1 subunits) + Prenol-45n teichoic acid ⇌ glycerol teichoic acid (n=45), linked, unsubstituted + Undecaprenyl phosphate | cytosol | - | g.206745.CDS.303 and (g.206745.CDS.2 or g.206745.CDS.224) | -
Polyglycerol-phosphate alpha-glucosyltransferase | Prenol-45n teichoic acid + 45 UDPglucose ⇌ 45 H+ + Prenol-45n teichoic acid-glucose substituted + 45 UDP | cytosol | - | g.206745.CDS.860 | -
Ethanolamine ammonia-lyase | Ethanolamine → acetaldehyde + Ammonium | cytosol | 4.3.1.7 | g.206745.CDS.885 | -
Ethanolamine phosphorylase | Ethanolamine + phosphate → (2-Aminoethyl)phosphonate + Hydrogen peroxide | cytosol | - | g.206745.CDS.1290 | -
glucosamine-1-phosphate N-acetyltransferase | Acetyl-CoA + D-Glucosamine 1-phosphate → N-Acetyl-D-glucosamine 1-phosphate + CoA + H+ | cytosol | 2.3.1.157, 2.3.1.4 | 1051501.3.peg.1304 | -
glutamine synthetase (uaaAgld) | ATP + Ammonium + Undecaprenyl-diphospho-N-acetylmuramoyl-(N-acetylglucosamine)-L-alanyl-D-glutamyl-L-lysyl-D-alanyl-D-alanine → ADP + H+ + phosphate + Undecaprenyl-diphospho-N-acetylmuramoyl-(N-acetylglucosamine)-L-alanyl-D-glutaminyl-L-lysyl-D-alanyl-D-alanine | cytosol | 6.3.1.2 | g.206745.CDS.1997 | -
Hexadecanoyl(palmitoyl)-glycerol-3-phosphate O-acyltransferase | Glycerol 3-phosphate + fa6coa,Iso-C16:0 CoA Isohexadecanoyl-CoA ⇌ 1-hexadecanoyl-sn-glycerol 3-phosphate + CoA | cytosol | - | g.206745.CDS.3627 and (g.206745.CDS.1158 or g.206745.CDS.1779) | -
isoheptadecanoyl-UDP-glucosyltransferase (monoglucosyl) | 1,2-Diisoheptadecanoyl-sn-glycerol + UDPglucose ⇌ H+ + Monoglucosyl-1,2 diisoheptadecanoylglycerol + UDP | cytosol | - | g.206745.CDS.2929 or g.206745.CDS.1520 | -
isoheptadecanoyl-UDP-glucosyltransferase (diglucosyl) | Monoglucosyl-1,2 diisoheptadecanoylglycerol + UDPglucose ⇌ Diglucosyl-1,2 diisoheptadecanoylglycerol + H+ + UDP | cytosol | - | g.206745.CDS.2929 or g.206745.CDS.1520 | -
isoheptadecanoyl-lipoteichoic acid synthesis (n=24), linked, unsubstituted | 24 CDPglycerol + Diglucosyl-1,2 diisoheptadecanoylglycerol ⇌ 24 CMP + 24 H+ + Isoheptadecanoyllipoteichoic acid (n=24), linked, unsubstituted | cytosol | - | g.206745.CDS.283 or g.206745.CDS.703 | -
Isoheptadecanoyl-lipoteichoic acid synthesis n=24 linked glucose substituted | Isoheptadecanoyllipoteichoic acid (n=24), linked, unsubstituted + 24 UDPglucose ⇌ 24 H+ + Isoheptadecanoyllipoteichoic acid (n=24), linked, glucose substituted + 24 UDP | cytosol | - | g.206745.CDS.860 | -
Isoheptadecanoyl-lipoteichoic acid synthesis n=24 unlinked D-alanine substituted | 24 D-alanine + 24 ATP + Isoheptadecanoyllipoteichoic acid (n=24), linked, unsubstituted → 24 AMP + 24 H2O + Isoheptadecanoyllipoteichoic acid (n=24), linked, D-alanine substituted + 24 Diphosphate | cytosol | - | g.206745.CDS.2715 | -
isoheptadecanoyl-lipoteichoic acid synthesis (n=24), linked, N-acetylglucosamine substituted | Isoheptadecanoyllipoteichoic acid (n=24), linked, unsubstituted + 24 UDP-N-acetyl-alpha-D-glucosamine(2-) ⇌ 24 H+ + Isoheptadecanoyllipoteichoic acid (n=24), linked, N-acetyl-D-glucosamine + 24 UDP | cytosol | - | g.206745.CDS.587 | -
isopentadecanoyl-UDP-glucosyltransferase (monoglucosyl) | 1,2-Diisopentadecanoyl-sn-glycerol + UDPglucose ⇌ H+ + Monoglucosyl-1,2 diisopentadecanoylglycerol + UDP | cytosol | - | g.206745.CDS.2929 or g.206745.CDS.1520 | -
isopentadecanoyl-UDP-glucosyltransferase (diglucosyl) | Monoglucosyl-1,2 diisopentadecanoylglycerol + UDPglucose ⇌ Diglucosyl-1,2 diisopentadecanoylglycerol + H+ + UDP | cytosol | - | g.206745.CDS.2929 or g.206745.CDS.1520 | -
isopentadecanoyl-lipoteichoic acid synthesis (n=24), linked, unsubstituted | 24 CDPglycerol + Diglucosyl-1,2 diisopentadecanoylglycerol ⇌ 24 CMP + 24 H+ + Isopentadecanoyllipoteichoic acid (n=24), linked, unsubstituted | cytosol | - | g.206745.CDS.703 or g.206745.CDS.283 | -
Isopentadecanoyl-lipoteichoic acid synthesis n=24 linked glucose substituted | Isopentadecanoyllipoteichoic acid (n=24), linked, unsubstituted + 24 UDPglucose ⇌ 24 H+ + Isopentadecanoyllipoteichoic acid (n=24), linked, glucose substituted + 24 UDP | cytosol | - | g.206745.CDS.860 | -
Isopentadecanoyl-lipoteichoic acid synthesis n=24 unlinked D-alanine substituted | 24 D-alanine + 24 ATP + Isopentadecanoyllipoteichoic acid (n=24), linked, unsubstituted → 24 AMP + 24 H2O + Isopentadecanoyllipoteichoic acid (n=24), linked, D-alanine substituted + 24 Diphosphate | cytosol | - | g.206745.CDS.2715 | -
isopentadecanoyl-lipoteichoic acid synthesis (n=24), linked, N-acetylglucosamine substituted | Isopentadecanoyllipoteichoic acid (n=24), linked, unsubstituted + 24 UDP-N-acetyl-alpha-D-glucosamine(2-) ⇌ 24 H+ + Isopentadecanoyllipoteichoic acid (n=24), linked, N-acetyl-D-glucosamine + 24 UDP | cytosol | - | g.206745.CDS.587 | -
isotetradecanoyl-UDP-glucosyltransferase (monoglucosyl) | 1,2-Diisotetradecanoyl-sn-glycerol + UDPglucose ⇌ H+ + Monoglucosyl-1,2 diisotetradecanoylglycerol + UDP | cytosol | - | g.206745.CDS.1520 or g.206745.CDS.2929 | -
isotetradecanoyl-UDP-glucosyltransferase (diglucosyl) | Monoglucosyl-1,2 diisotetradecanoylglycerol + UDPglucose ⇌ Diglucosyl-1,2 diisotetradecanoylglycerol + H+ + UDP | cytosol | - | g.206745.CDS.1520 or g.206745.CDS.2929 | -
isotetradecanoyl-lipoteichoic acid synthesis (n=24), linked, unsubstituted | 24 CDPglycerol + Diglucosyl-1,2 diisotetradecanoylglycerol ⇌ 24 CMP + 24 H+ + Isotetradecanoyllipoteichoic acid (n=24), linked, unsubstituted | cytosol | - | g.206745.CDS.703 or g.206745.CDS.283 | -
Isotetradecanoyl-lipoteichoic acid synthesis n=24 linked glucose substituted | Isotetradecanoyllipoteichoic acid (n=24), linked, unsubstituted + 24 UDPglucose ⇌ 24 H+ + Isotetradecanoyllipoteichoic acid (n=24), linked, glucose substituted + 24 UDP | cytosol | - | g.206745.CDS.860 | -
Isotetradecanoyl-lipoteichoic acid synthesis n=24 unlinked D-alanine substituted | 24 D-alanine + 24 ATP + Isotetradecanoyllipoteichoic acid (n=24), linked, unsubstituted → 24 AMP + 24 H2O + Isotetradecanoyllipoteichoic acid (n=24), linked, D-alanine substituted + 24 Diphosphate | cytosol | - | g.206745.CDS.2715 | -
isotetradecanoyl-lipoteichoic acid synthesis (n=24), linked, N-acetylglucosamine substituted | Isotetradecanoyllipoteichoic acid (n=24), linked, unsubstituted + 24 UDP-N-acetyl-alpha-D-glucosamine(2-) ⇌ 24 H+ + Isotetradecanoyllipoteichoic acid (n=24), linked, N-acetyl-D-glucosamine + 24 UDP | cytosol | - | g.206745.CDS.587 | -
isohexadecanoyl-UDP-glucosyltransferase (monoglucosyl) | 1,2-Diisohexadecanoyl-sn-glycerol + UDPglucose ⇌ H+ + Monoglucosyl-1,2 diisohexadecanoylglycerol + UDP | cytosol | - | g.206745.CDS.2929 or g.206745.CDS.1520 | -
isohexadecanoyl-UDP-glucosyltransferase (diglucosyl) | Monoglucosyl-1,2 diisohexadecanoylglycerol + UDPglucose ⇌ Diglucosyl-1,2 diisohexadecanoylglycerol + H+ + UDP | cytosol | - | g.206745.CDS.2929 or g.206745.CDS.1520 | -
isohexadecanoyl-lipoteichoic acid synthesis (n=24), linked, unsubstituted | 24 CDPglycerol + Diglucosyl-1,2 diisohexadecanoylglycerol ⇌ 24 CMP + 24 H+ + Isohexadecanoyllipoteichoic acid (n=24), linked, unsubstituted | cytosol | - | g.206745.CDS.703 or g.206745.CDS.283 | -
Isohexadecanoyl-lipoteichoic acid synthesis n=24 linked glucose substituted | Isohexadecanoyllipoteichoic acid (n=24), linked, unsubstituted + 24 UDPglucose ⇌ 24 H+ + Isohexadecanoyllipoteichoic acid (n=24), linked, glucose substituted + 24 UDP | cytosol | - | g.206745.CDS.860 | -
Isohexadecanoyl-lipoteichoic acid synthesis n=24 unlinked D-alanine substituted | 24 D-alanine + 24 ATP + Isohexadecanoyllipoteichoic acid (n=24), linked, unsubstituted → 24 AMP + 24 H2O + Isohexadecanoyllipoteichoic acid (n=24), linked, D-alanine substituted + 24 Diphosphate | cytosol | - | g.206745.CDS.2715 | -
isohexadecanoyl-lipoteichoic acid synthesis (n=24), linked, N-acetylglucosamine substituted | Isohexadecanoyllipoteichoic acid (n=24), linked, unsubstituted + 24 UDP-N-acetyl-alpha-D-glucosamine(2-) ⇌ 24 H+ + Isohexadecanoyllipoteichoic acid (n=24), linked, N-acetyl-D-glucosamine + 24 UDP | cytosol | - | g.206745.CDS.587 | -
Myristoyl-UDP-glucosyltransferase monoglucosyl | 1,2-Diacyl-sn-glycerol (ditetradecanoyl, n-C14:0) + UDPglucose ⇌ H+ + Monoglucosyl-1,2 dimyristoylglycerol + UDP | cytosol | - | g.206745.CDS.1520 or g.206745.CDS.2929 | -
Myristoyl-UDP-glucosyltransferase diglucosyl | Monoglucosyl-1,2 dimyristoylglycerol + UDPglucose ⇌ Diglucosyl-1,2 dimyristoylglycerol + H+ + UDP | cytosol | - | g.206745.CDS.1520 or g.206745.CDS.2929 | -
myristoyl-lipoteichoic acid synthesis (n=24), linked, unsubstituted | 24 CDPglycerol + Diglucosyl-1,2 dimyristoylglycerol ⇌ 24 CMP + 24 H+ + Myristoyllipoteichoic acid (n=24), linked, unsubstituted | cytosol | - | g.206745.CDS.703 or g.206745.CDS.283 | -
Myristoyl-lipoteichoic acid synthesis n=24 linked glucose substituted | Myristoyllipoteichoic acid (n=24), linked, unsubstituted + 24 UDPglucose ⇌ 24 H+ + Myristoyllipoteichoic acid (n=24), linked, glucose substituted + 24 UDP | cytosol | - | g.206745.CDS.860 | -
Myristoyl-lipoteichoic acid synthesis n=24 unlinked D-alanine substituted | 24 D-alanine + 24 ATP + Myristoyllipoteichoic acid (n=24), linked, unsubstituted → 24 AMP + 24 H2O + Myristoyllipoteichoic acid (n=24), linked, D-alanine substituted + 24 Diphosphate | cytosol | - | g.206745.CDS.2715 | -
myristoyl-lipoteichoic acid synthesis (n=24), linked, N-acetylglucosamine substituted | Myristoyllipoteichoic acid (n=24), linked, unsubstituted + 24 UDP-N-acetyl-alpha-D-glucosamine(2-) ⇌ 24 H+ + Myristoyllipoteichoic acid (n=24), linked, N-acetyl-D-glucosamine + 24 UDP | cytosol | - | g.206745.CDS.587 | -
phosphoglucosamine mutase | D-Glucosamine 1-phosphate ⇌ D-Glucosamine 6-phosphate | cytosol | 5.4.2.10 | 1051501.3.peg.1452 | -
Palmitoyl-UDP-glucosyltransferase monoglucosyl | 1,2-Diacyl-sn-glycerol (dihexadecanoyl, n-C16:0) + UDPglucose ⇌ H+ + Monoglucosyl-1,2 dipalmitoylglycerol + UDP | cytosol | - | g.206745.CDS.2929 or g.206745.CDS.1520 | -
Palmitoyl-UDP-glucosyltransferase diglucosyl | Monoglucosyl-1,2 dipalmitoylglycerol + UDPglucose ⇌ Diglucosyl-1,2 dipalmitoylglycerol + H+ + UDP | cytosol | - | g.206745.CDS.2929 or g.206745.CDS.1520 | -
palmitoyl-lipoteichoic acid synthesis (n=24), linked, unsubstituted | 24 CDPglycerol + Diglucosyl-1,2 dipalmitoylglycerol ⇌ 24 CMP + 24 H+ + Palmitoyllipoteichoic acid (n=24), linked, unsubstituted | cytosol | - | g.206745.CDS.703 or g.206745.CDS.283 | -
Palmitoyl-lipoteichoic acid synthesis n=24 linked glucose substituted | Palmitoyllipoteichoic acid (n=24), linked, unsubstituted + 24 UDPglucose ⇌ 24 H+ + Palmitoyllipoteichoic acid (n=24), linked, glucose substituted + 24 UDP | cytosol | - | g.206745.CDS.860 | -
Palmitoyl-lipoteichoic acid synthesis n=24 unlinked D-alanine substituted | 24 D-alanine + 24 ATP + Palmitoyllipoteichoic acid (n=24), linked, unsubstituted → 24 AMP + 24 H2O + Palmitoyllipoteichoic acid (n=24), linked, D-alanine substituted + 24 Diphosphate | cytosol | - | g.206745.CDS.2715 | -
palmitoyl-lipoteichoic acid synthesis (n=24), linked, N-acetylglucosamine substituted | Palmitoyllipoteichoic acid (n=24), linked, unsubstituted + 24 UDP-N-acetyl-alpha-D-glucosamine(2-) ⇌ 24 H+ + Palmitoyllipoteichoic acid (n=24), linked, N-acetyl-D-glucosamine + 24 UDP | cytosol | - | g.206745.CDS.587 | -
Stearoyl-glycerol-3-phosphate O-acyltransferase | Glycerol 3-phosphate + Stearoyl-CoA (n-C18:0CoA) → 1-octadecanoyl-sn-glycerol 3-phosphate + CoA | cytosol | - | (g.206745.CDS.1779 or g.206745.CDS.1158) and g.206745.CDS.3627 | -
Stearoyl-UDP-glucosyltransferase monoglucosyl | 1,2-Diacyl-sn-glycerol (dioctadecanoyl, n-C18:0) + UDPglucose → H+ + Monoglucosyl-1,2 distearoylglycerol + UDP | cytosol | - | g.206745.CDS.1520 or g.206745.CDS.2929 | -
Stearoyl-UDP-glucosyltransferase diglucosyl | Monoglucosyl-1,2 distearoylglycerol + UDPglucose → Diglucosyl-1,2 distearoylglycerol + H+ + UDP | cytosol | - | g.206745.CDS.2929 or g.206745.CDS.1520 | -
stearoyl-lipoteichoic acid synthesis (n=24), linked, unsubstituted | 24 CDPglycerol + Diglucosyl-1,2 distearoylglycerol ⇌ 24 CMP + 24 H+ + Stearoyllipoteichoic acid (n=24), linked, unsubstituted | cytosol | - | g.206745.CDS.703 or g.206745.CDS.283 | -
Stearoyl-lipoteichoic acsd synthesis n=24 linked glucose substituted | Stearoyllipoteichoic acid (n=24), linked, unsubstituted + 24 UDPglucose ⇌ 24 H+ + Stearoyllipoteichoic acid (n=24), linked, glucose substituted + 24 UDP | cytosol | - | g.206745.CDS.860 | -
Stearoyl-lipoteichoic acid synthesis n=24 unlinked D-alanine substituted | 24 D-alanine + 24 ATP + Stearoyllipoteichoic acid (n=24), linked, unsubstituted → 24 AMP + 24 H2O + 24 Diphosphate + Stearoyllipoteichoic acid (n=24), linked, D-alanine substituted | cytosol | - | g.206745.CDS.2715 | -
stearoyl-lipoteichoic acid synthesis (n=24), linked, N-acetylglucosamine substituted | Stearoyllipoteichoic acid (n=24), linked, unsubstituted + 24 UDP-N-acetyl-alpha-D-glucosamine(2-) ⇌ 24 H+ + Stearoyllipoteichoic acid (n=24), linked, N-acetyl-D-glucosamine + 24 UDP | cytosol | - | g.206745.CDS.587 | -
Tetradecanoyl-CoA(myristoyl)-glycerol-3-phosphate O-acyltransferase | Glycerol 3-phosphate + Tetradecanoyl-CoA (n-C14:0CoA) ⇌ 1-tetradecanoyl-sn-glycerol 3-phosphate + CoA | cytosol | - | g.206745.CDS.3627 and (g.206745.CDS.1158 or g.206745.CDS.1779) | -
DTDP-4-Dehydrorhamnose 3, 5-Epimerase | dTDP-4-dehydro-6-deoxy-alpha-D-glucose(2-) → dTDP-4-dehydro-6-deoxy-L-mannose(2-) | cytosol | 5.1.3.13 | g.206745.CDS.2418 | -
anteisopentadecanoyl-lipoteichoic acid synthesis (n=24), linked, unsubstituted | 24 CDPglycerol + Diglucosyl-1,2 dianteisopentadecanoylglycerol ⇌ Anteisopentadecanoyllipoteichoic acid (n=24), linked, unsubstituted + 24 CMP + 24 H+ | cytosol | - | g.206745.CDS.283 or g.206745.CDS.703 | -
Anteisopentadecanoyl-lipoteichoic acid synthesis n=24 linked glucose substituted | Anteisopentadecanoyllipoteichoic acid (n=24), linked, unsubstituted + 24 UDPglucose ⇌ Anteisopentadecanoyllipoteichoic acid (n=24), linked, glucose substituted + 24 H+ + 24 UDP | cytosol | - | g.206745.CDS.860 | -
Anteisopentadecanoyl-lipoteichoic acid synthesis n=24 unlinked D-alanine substituted | Anteisopentadecanoyllipoteichoic acid (n=24), linked, unsubstituted + 24 D-alanine + 24 ATP → Anteisopentadecanoyllipoteichoic acid (n=24), linked, D-alanine substituted + 24 AMP + 24 H2O + 24 Diphosphate | cytosol | - | g.206745.CDS.2715 | -
anteisopentadecanoyl-lipoteichoic acid synthesis (n=24), linked, N-acetylglucosamine substituted | Anteisopentadecanoyllipoteichoic acid (n=24), linked, unsubstituted + 24 UDP-N-acetyl-alpha-D-glucosamine(2-) ⇌ Anteisopentadecanoyllipoteichoic acid (n=24), linked, N-acetyl-D-glucosamine + 24 H+ + 24 UDP | cytosol | - | g.206745.CDS.587 | -
anteisoheptadecanoyl-lipoteichoic acid synthesis (n=24), linked, unsubstituted | 24 CDPglycerol + Diglucosyl-1,2 dianteisoheptadecanoylglycerol ⇌ Anteisoheptadecanoyllipoteichoic acid (n=24), linked, unsubstituted + 24 CMP + 24 H+ | cytosol | - | g.206745.CDS.703 or g.206745.CDS.283 | -
Anteisoheptadecanoyl-lipoteichoic acid synthesis n=24 linked glucose substituted | Anteisoheptadecanoyllipoteichoic acid (n=24), linked, unsubstituted + 24 UDPglucose ⇌ Anteisoheptadecanoyllipoteichoic acid (n=24), linked, glucose substituted + 24 H+ + 24 UDP | cytosol | - | g.206745.CDS.860 | -
Anteisoheptadecanoyl-lipoteichoic acid synthesis n=24 unlinked D-alanine substituted | Anteisoheptadecanoyllipoteichoic acid (n=24), linked, unsubstituted + 24 D-alanine + 24 ATP → Anteisoheptadecanoyllipoteichoic acid (n=24), linked, D-alanine substituted + 24 AMP + 24 H2O + 24 Diphosphate | cytosol | - | g.206745.CDS.2715 | -
anteisoheptadecanoyl-lipoteichoic acid synthesis (n=24), linked, N-acetylglucosamine substituted | Anteisoheptadecanoyllipoteichoic acid (n=24), linked, unsubstituted + 24 UDP-N-acetyl-alpha-D-glucosamine(2-) ⇌ Anteisoheptadecanoyllipoteichoic acid (n=24), linked, N-acetyl-D-glucosamine + 24 H+ + 24 UDP | cytosol | - | g.206745.CDS.587 | -
UDP-N-acetylenolpyruvoylglucosamine reductase | H+ + NADPH + UDP-N-acetyl-3-O-(1-carboxyvinyl)-D-glucosamine → NADP+ + UDP-N-acetylmuramate | cytosol | 1.3.1.98 | g.206745.CDS.1915 | -
UDP-N-acetylmuramoyl-L-alanine synthetase | L-alanine + ATP + UDP-N-acetylmuramate → ADP + H+ + phosphate + UDP-N-acetylmuramoyl-L-alanine | cytosol | 6.3.2.8 | g.206745.CDS.3942 | -
UDP-N-acetylmuramoyl-L-alanyl-D-glutamate synthetase | ATP + D-Glutamate + UDP-N-acetylmuramoyl-L-alanine → ADP + H+ + phosphate + UDP-N-acetylmuramoyl-L-alanyl-D-glutamate | cytosol | 6.3.2.9 | g.206745.CDS.1760 | -
UDP-N-acetylmuramoyl-L-alanyl-D-glutamyl-meso-2,6-diaminopimelate synthetase | meso-2,6-Diaminoheptanedioate + ATP + UDP-N-acetylmuramoyl-L-alanyl-D-glutamate → ADP + H+ + phosphate + UDP-N-acetylmuramoyl-L-alanyl-D-gamma-glutamyl-meso-2,6-diaminopimelate | cytosol | 6.3.2.13 | g.206745.CDS.1564 | -
UDP-N-acetylmuramoyl-L-alanyl-D-glutamyl-meso-2,6-diaminopimeloyl-D-alanyl-D-alanine synthetase | D-Alanyl-D-alanine + ATP + UDP-N-acetylmuramoyl-L-alanyl-D-gamma-glutamyl-meso-2,6-diaminopimelate → ADP + H+ + phosphate + UDP-N-acetylmuramoyl-L-alanyl-D-glutamyl-meso-2,6-diaminopimeloyl-D-alanyl-D-alanine | cytosol | 6.3.2.10 | g.206745.CDS.3768 | -
Undecaprenyl diphosphate synthase | Farnesyl diphosphate + 8 Isopentenyl diphosphate → 8 Diphosphate + Undecaprenyl diphosphate | cytosol | 2.5.1, 2.5.1.31, 2.5.1. | unknown gene | -
URFGTT | 2-Octaprenyl-6-methoxy-1,4-benzoquinone + S-Adenosyl-L-methionine → 2-Octaprenyl-3-methyl-6-methoxy-1,4-benzoquinone + S-Adenosyl-L-homocysteine + H+ | cytosol | 2.1.1.163, 2.1.1.201 | g.206745.CDS.2910 | -